# De Novo Triacylglycerol Biosynthesis TG(24:1(15Z)/22:6(4Z,7Z,10Z,13Z,16Z,19Z)/18:3(6Z,9Z,12Z)) (SMP0024117, PW024992)

Organism: Homo sapiens
Category: Metabolic

## Reactions and transport
1. NADH + Dihydroxyacetone phosphate + Hydrogen Ion => NAD + Glycerol 3-phosphate; enzyme: Glycerol-3-phosphate dehydrogenase [NAD(+)], cytoplasmic (GPD1)
2. Nervonoyl-CoA + Glycerol 3-phosphate => Coenzyme A + LPA(24:1(15Z)/0:0); enzyme: Glycerol-3-phosphate acyltransferase 1, mitochondrial (GPAM)
3. Docosahexaenoyl-CoA + LPA(24:1(15Z)/0:0) => Coenzyme A + PA(24:1(15Z)/22:6(4Z,7Z,10Z,13Z,16Z,19Z)); enzyme: 1-acyl-sn-glycerol-3-phosphate acyltransferase alpha (AGPAT1)
4. Water + PA(24:1(15Z)/22:6(4Z,7Z,10Z,13Z,16Z,19Z)) => DG(24:1(15Z)/22:6(4Z,7Z,10Z,13Z,16Z,19Z)/0:0) + Phosphate; enzyme: Phosphatidate phosphatase LPIN1 (LPIN1)
5. gamma-Linolenoyl-CoA + DG(24:1(15Z)/22:6(4Z,7Z,10Z,13Z,16Z,19Z)/0:0) => Coenzyme A + TG(24:1(15Z)/22:6(4Z,7Z,10Z,13Z,16Z,19Z)/18:3(6Z,9Z,12Z)); enzyme: Diacylglycerol O-acyltransferase 1 (DGAT1)

## Linked pathways
Glycolysis via Dihydroxyacetone phosphate

## Proteins
Glycerol-3-phosphate acyltransferase 1, mitochondrial (GPAM, Q9HCL2); Glycerol-3-phosphate dehydrogenase [NAD(+)], cytoplasmic (GPD1, P21695); 1-acyl-sn-glycerol-3-phosphate acyltransferase alpha (AGPAT1, Q99943); Diacylglycerol O-acyltransferase 1 (DGAT1, O75907); Phosphatidate phosphatase LPIN1 (LPIN1, Q14693)

## Metabolites
Coenzyme A; DG(24:1(15Z)/22:6(4Z,7Z,10Z,13Z,16Z,19Z)/0:0); Dihydroxyacetone phosphate; Docosahexaenoyl-CoA; Glycerol 3-phosphate; Hydrogen Ion; LPA(24:1(15Z)/0:0); NAD; NADH; Nervonoyl-CoA; PA(24:1(15Z)/22:6(4Z,7Z,10Z,13Z,16Z,19Z)); Phosphate; TG(24:1(15Z)/22:6(4Z,7Z,10Z,13Z,16Z,19Z)/18:3(6Z,9Z,12Z)); Water; gamma-Linolenoyl-CoA

## Description
A triglyceride (TG, triacylglycerol, TAG, or triacylglyceride) is an ester derived from glycerol and three fatty acids. Triglycerides are the main constituents of body fat in humans and other animals, as well as vegetable fat. They are also present in the blood to enable the bidirectional transference of adipose fat and blood glucose from the liver, and are a major component of human skin oils. (Wikipedia) De novo biosynthesis of triglycerides is also known as the phosphatidic acid pathway, and it is mainly associated with the liver and adipose tissue. All membrane-localized enzymes are coloured dark green in the image. First, dihydroxyacetone phosphate (or glycerone phosphate) from glycolysis is used by the cytosolic enzyme glycerol-3-phosphate dehydrogenase [NAD(+)] to synthesize sn-glycerol 3-phosphate. Second, the mitochondrial outer membrane enzyme glycerol-3-phosphate acyltransferase esterifies an acyl-group to the sn-1 position of sn-glycerol 3-phosphate to form 1-acyl-sn-glycerol 3-phosphate (lysophosphatidic acid or LPA). The next three steps are localized to the endoplasmic reticulum membrane. The enzyme 1-acyl-sn-glycerol-3-phosphate acyltransferase converts LPA into phosphatidic acid (1,2-diacyl-sn-glycerol 3-phosphate) by esterifying an acyl-group to the sn-2 position of the glycerol backbone. Next, magnesium-dependent phosphatidate phosphatase catalyzes the conversion of phosphatidic acid into diacylglycerol. Last, the enzyme diacylglycerol O-acyltransferase synthesizes triacylglycerol from diacylglycerol and a fatty acyl-CoA.

## References
PMID 18238778, PMID 21873652, PMID 16214399, PMID 8944226, PMID 24549054, PMID 7772607, PMID 14702039, PMID 17974005